One subsystem of AGORA2 Sarcina nov ERR2221381, a genome-scale metabolic model of Sarcina nov ERR2221381, version 2.01: 137 reactions and 114 genes.

1. Demand for ATP, Cytosolic
   ATP + H2O => ADP + H+ + phosphate  (cytosol)
   MetaNetX MNXR892

2. DNA replication
   => DNA replication  (cytosol)
   Genes: unknown gene and ERR2221381.contigs.RAST.CDS.191 and ERR2221381.contigs.RAST.CDS.2077 and (ERR2221381.contigs.RAST.CDS.866 or ERR2221381.contigs.RAST.CDS.2299 or ERR2221381.contigs.RAST.CDS.1783) and (ERR2221381.contigs.RAST.CDS.1425 or ERR2221381.contigs.RAST.CDS.3007 or ERR2221381.contigs.RAST.CDS.1330 or ERR2221381.contigs.RAST.CDS.211) and ERR2221381.contigs.RAST.CDS.186 and ERR2221381.contigs.RAST.CDS.1297 and unknown gene and ERR2221381.contigs.RAST.CDS.1754 and ERR2221381.contigs.RAST.CDS.633 and ERR2221381.contigs.RAST.CDS.173 and ERR2221381.contigs.RAST.CDS.192 and ERR2221381.contigs.RAST.CDS.3395 and ERR2221381.contigs.RAST.CDS.2496 and ERR2221381.contigs.RAST.CDS.1554 and (ERR2221381.contigs.RAST.CDS.1418 or ERR2221381.contigs.RAST.CDS.3428) and ERR2221381.contigs.RAST.CDS.632 and ERR2221381.contigs.RAST.CDS.2497 and unknown gene and ERR2221381.contigs.RAST.CDS.1797 and ERR2221381.contigs.RAST.CDS.1141 and ERR2221381.contigs.RAST.CDS.187 and ERR2221381.contigs.RAST.CDS.1555

3. Protein biosynthesis
   => Protein biosynthesis  (cytosol)
   Genes: ERR2221381.contigs.RAST.CDS.3479 and unknown gene and ERR2221381.contigs.RAST.CDS.2677 and ERR2221381.contigs.RAST.CDS.1787 and ERR2221381.contigs.RAST.CDS.1161 and ERR2221381.contigs.RAST.CDS.2057 and ERR2221381.contigs.RAST.CDS.648 and ERR2221381.contigs.RAST.CDS.2669 and (ERR2221381.contigs.RAST.CDS.455 or ERR2221381.contigs.RAST.CDS.2689) and unknown gene and ERR2221381.contigs.RAST.CDS.2660 and ERR2221381.contigs.RAST.CDS.2661 and (ERR2221381.contigs.RAST.CDS.3027 or ERR2221381.contigs.RAST.CDS.1448) and ERR2221381.contigs.RAST.CDS.1045 and ERR2221381.contigs.RAST.CDS.212 and unknown gene and ERR2221381.contigs.RAST.CDS.2673 and (ERR2221381.contigs.RAST.CDS.3208 or ERR2221381.contigs.RAST.CDS.2926) and ERR2221381.contigs.RAST.CDS.2663 and ERR2221381.contigs.RAST.CDS.41 and (ERR2221381.contigs.RAST.CDS.674 or ERR2221381.contigs.RAST.CDS.3077) and ERR2221381.contigs.RAST.CDS.3396 and ERR2221381.contigs.RAST.CDS.2667 and ERR2221381.contigs.RAST.CDS.2662 and ERR2221381.contigs.RAST.CDS.2672 and ERR2221381.contigs.RAST.CDS.2691 and ERR2221381.contigs.RAST.CDS.440 and ERR2221381.contigs.RAST.CDS.2664 and ERR2221381.contigs.RAST.CDS.2697 and ERR2221381.contigs.RAST.CDS.3033 and ERR2221381.contigs.RAST.CDS.1791 and ERR2221381.contigs.RAST.CDS.682 and ERR2221381.contigs.RAST.CDS.2666 and ERR2221381.contigs.RAST.CDS.2668 and ERR2221381.contigs.RAST.CDS.48 and ERR2221381.contigs.RAST.CDS.3414 and ERR2221381.contigs.RAST.CDS.1819 and (ERR2221381.contigs.RAST.CDS.3028 or ERR2221381.contigs.RAST.CDS.1449) and ERR2221381.contigs.RAST.CDS.2675 and ERR2221381.contigs.RAST.CDS.2680 and ERR2221381.contigs.RAST.CDS.647 and ERR2221381.contigs.RAST.CDS.652 and ERR2221381.contigs.RAST.CDS.1777 and ERR2221381.contigs.RAST.CDS.193 and ERR2221381.contigs.RAST.CDS.2654 and ERR2221381.contigs.RAST.CDS.2686 and ERR2221381.contigs.RAST.CDS.2968 and ERR2221381.contigs.RAST.CDS.2674 and ERR2221381.contigs.RAST.CDS.646 and ERR2221381.contigs.RAST.CDS.1765 and ERR2221381.contigs.RAST.CDS.641 and ERR2221381.contigs.RAST.CDS.2696 and ERR2221381.contigs.RAST.CDS.2583 and ERR2221381.contigs.RAST.CDS.2688 and ERR2221381.contigs.RAST.CDS.215 and (ERR2221381.contigs.RAST.CDS.1524 or ERR2221381.contigs.RAST.CDS.2927) and ERR2221381.contigs.RAST.CDS.2679 and ERR2221381.contigs.RAST.CDS.2665 and ERR2221381.contigs.RAST.CDS.2687 and ERR2221381.contigs.RAST.CDS.2671 and ERR2221381.contigs.RAST.CDS.1043 and unknown gene and ERR2221381.contigs.RAST.CDS.141 and ERR2221381.contigs.RAST.CDS.2678 and ERR2221381.contigs.RAST.CDS.210 and unknown gene and ERR2221381.contigs.RAST.CDS.2676 and unknown gene and ERR2221381.contigs.RAST.CDS.1799 and ERR2221381.contigs.RAST.CDS.1209 and ERR2221381.contigs.RAST.CDS.1130 and ERR2221381.contigs.RAST.CDS.642 and ERR2221381.contigs.RAST.CDS.1756 and ERR2221381.contigs.RAST.CDS.3032 and ERR2221381.contigs.RAST.CDS.2670 and ERR2221381.contigs.RAST.CDS.1714 and (ERR2221381.contigs.RAST.CDS.1194 or ERR2221381.contigs.RAST.CDS.1195)

4. RNA transcription
   => RNA transcription  (cytosol)
   Genes: unknown gene and ERR2221381.contigs.RAST.CDS.645 and ERR2221381.contigs.RAST.CDS.1811 and unknown genes and ERR2221381.contigs.RAST.CDS.2690 and (ERR2221381.contigs.RAST.CDS.2816 or ERR2221381.contigs.RAST.CDS.3429) and ERR2221381.contigs.RAST.CDS.1780 and ERR2221381.contigs.RAST.CDS.644 and unknown gene and ERR2221381.contigs.RAST.CDS.194 and ERR2221381.contigs.RAST.CDS.2645 and ERR2221381.contigs.RAST.CDS.1790

Boundary reactions, cytosol, leaves the system: 4-Hydroxy-benzyl alcohol; 5-deoxyribose; Hydroquinone.

Boundary reactions, cytosol, both ways: 4,5-dihydroxy-2,3-pentanedione; Produced biomass; Peptidoglycan polymer (n-1 subunits).

Boundary reactions, extracellular space, both ways: 1,5-Diaminopentane; meso-2,6-Diaminoheptanedioate; 2-Dehydro-3-deoxy-D-gluconate; L-cysteate(1-); Acetate; Acetaldehyde; N-acetyl-D-glucosamine; Adenosylcobalamin; D-alanine; L-alanine; L-alanyl-L-aspartate; L-alanyl-L-glutamine; L-alanyl-L-glutamate; L-alanylglycine; L-alanyl-L-histidine; L-alanyl-L-leucine; L-alanyl-L-threonine; Allantoin; L-arabinose; Arbutin; L-arginine; Biotin; butanesulfonate; calcium(2+); Cob(I)alamin; Cob(II)alamin; Cadmium; cellobiose; L-cysteinylglycine; Chloride; Carbon dioxide; Co2+; chromate; cytosine; Cu2+; 2-deoxy-D-ribose; Ethanolamine; ethanesulfonate; Ethanol; Fe2+; Fe3+; Ferrichrome; Folate; Formate; D-Fructose; D-Galactose; galactitol; D-Glucosamine; D-glucose; L-glutamate; Glycyl-L-asparagine; Glycyl-L-aspartate; glycine betaine; Glycerol; Glycerol 3-phosphate; Gly-Cys; Glycyl-L-glutamine; Glycyl-L-glutamate; Glycylleucine; Glycyl-L-methionine; Glycylphenylalanine; Glycylproline; Glycyl-L-tyrosine; proton; Hydrogen; Water; hexanesulfonate; Hg2+; L-histidine; Hypoxanthine; L-isoleucine; Isethionic acid; potassium; L-leucine; L-lysine; Maltose; Maltohexaose; maltotriose; D-Mannose; mannotriose (beta-1,4); D-Methionine; L-methionine; L-methionyl-L-alanine; L-methionine-R-sulfoxide; L-Methionine Sulfoxide; magnesium; Mn2+; D-Mannitol; 3-(n-Morpholino)Propanesulfonic Acid; Menaquinone 7; methanesulfonate; Sodium; Ammonium; NMN; Nitrite; Nitrate; O2; Ornithine; Lead; L-phenylalanine; Protoheme; hydrogenphosphate; (R)-Pantothenate; Diphosphate; L-proline; Putrescine; D-ribose; Riboflavin; Salicin; D-glucitol; L-serine; Siroheme; sulfate; Spermidine; Stachyose; Succinate; Sucrose; sulfoacetate; Taurine; Thiamin; Trehalose; L-tryptophan; L-tyrosine; uracil; L-valine; Xanthine; Zinc.

Genes: ERR2221381.contigs.RAST.CDS.191, ERR2221381.contigs.RAST.CDS.2077, ERR2221381.contigs.RAST.CDS.866, ERR2221381.contigs.RAST.CDS.2299, ERR2221381.contigs.RAST.CDS.1783, ERR2221381.contigs.RAST.CDS.1425, ERR2221381.contigs.RAST.CDS.3007, ERR2221381.contigs.RAST.CDS.1330, ERR2221381.contigs.RAST.CDS.211, ERR2221381.contigs.RAST.CDS.186, ERR2221381.contigs.RAST.CDS.1297, ERR2221381.contigs.RAST.CDS.1754, ERR2221381.contigs.RAST.CDS.633, ERR2221381.contigs.RAST.CDS.173, ERR2221381.contigs.RAST.CDS.192, ERR2221381.contigs.RAST.CDS.3395, ERR2221381.contigs.RAST.CDS.2496, ERR2221381.contigs.RAST.CDS.1554, ERR2221381.contigs.RAST.CDS.1418, ERR2221381.contigs.RAST.CDS.3428, ERR2221381.contigs.RAST.CDS.632, ERR2221381.contigs.RAST.CDS.2497, ERR2221381.contigs.RAST.CDS.1797, ERR2221381.contigs.RAST.CDS.1141, ERR2221381.contigs.RAST.CDS.187, ERR2221381.contigs.RAST.CDS.1555, ERR2221381.contigs.RAST.CDS.3479, ERR2221381.contigs.RAST.CDS.2677, ERR2221381.contigs.RAST.CDS.1787, ERR2221381.contigs.RAST.CDS.1161, ERR2221381.contigs.RAST.CDS.2057, ERR2221381.contigs.RAST.CDS.648, ERR2221381.contigs.RAST.CDS.2669, ERR2221381.contigs.RAST.CDS.455, ERR2221381.contigs.RAST.CDS.2689, ERR2221381.contigs.RAST.CDS.2660, ERR2221381.contigs.RAST.CDS.2661, ERR2221381.contigs.RAST.CDS.3027, ERR2221381.contigs.RAST.CDS.1448, ERR2221381.contigs.RAST.CDS.1045, ERR2221381.contigs.RAST.CDS.212, ERR2221381.contigs.RAST.CDS.2673, ERR2221381.contigs.RAST.CDS.3208, ERR2221381.contigs.RAST.CDS.2926, ERR2221381.contigs.RAST.CDS.2663, ERR2221381.contigs.RAST.CDS.41, ERR2221381.contigs.RAST.CDS.674, ERR2221381.contigs.RAST.CDS.3077, ERR2221381.contigs.RAST.CDS.3396, ERR2221381.contigs.RAST.CDS.2667, ERR2221381.contigs.RAST.CDS.2662, ERR2221381.contigs.RAST.CDS.2672, ERR2221381.contigs.RAST.CDS.2691, ERR2221381.contigs.RAST.CDS.440, ERR2221381.contigs.RAST.CDS.2664, ERR2221381.contigs.RAST.CDS.2697, ERR2221381.contigs.RAST.CDS.3033, ERR2221381.contigs.RAST.CDS.1791, ERR2221381.contigs.RAST.CDS.682, ERR2221381.contigs.RAST.CDS.2666, ERR2221381.contigs.RAST.CDS.2668, ERR2221381.contigs.RAST.CDS.48, ERR2221381.contigs.RAST.CDS.3414, ERR2221381.contigs.RAST.CDS.1819, ERR2221381.contigs.RAST.CDS.3028, ERR2221381.contigs.RAST.CDS.1449, ERR2221381.contigs.RAST.CDS.2675, ERR2221381.contigs.RAST.CDS.2680, ERR2221381.contigs.RAST.CDS.647, ERR2221381.contigs.RAST.CDS.652, ERR2221381.contigs.RAST.CDS.1777, ERR2221381.contigs.RAST.CDS.193, ERR2221381.contigs.RAST.CDS.2654, ERR2221381.contigs.RAST.CDS.2686, ERR2221381.contigs.RAST.CDS.2968, ERR2221381.contigs.RAST.CDS.2674, ERR2221381.contigs.RAST.CDS.646, ERR2221381.contigs.RAST.CDS.1765, ERR2221381.contigs.RAST.CDS.641, ERR2221381.contigs.RAST.CDS.2696, ERR2221381.contigs.RAST.CDS.2583, ERR2221381.contigs.RAST.CDS.2688, ERR2221381.contigs.RAST.CDS.215, ERR2221381.contigs.RAST.CDS.1524, ERR2221381.contigs.RAST.CDS.2927, ERR2221381.contigs.RAST.CDS.2679, ERR2221381.contigs.RAST.CDS.2665, ERR2221381.contigs.RAST.CDS.2687, ERR2221381.contigs.RAST.CDS.2671, ERR2221381.contigs.RAST.CDS.1043, ERR2221381.contigs.RAST.CDS.141, ERR2221381.contigs.RAST.CDS.2678, ERR2221381.contigs.RAST.CDS.210, ERR2221381.contigs.RAST.CDS.2676, ERR2221381.contigs.RAST.CDS.1799, ERR2221381.contigs.RAST.CDS.1209, ERR2221381.contigs.RAST.CDS.1130, ERR2221381.contigs.RAST.CDS.642, ERR2221381.contigs.RAST.CDS.1756, ERR2221381.contigs.RAST.CDS.3032, ERR2221381.contigs.RAST.CDS.2670, ERR2221381.contigs.RAST.CDS.1714, ERR2221381.contigs.RAST.CDS.1194, ERR2221381.contigs.RAST.CDS.1195, ERR2221381.contigs.RAST.CDS.645, ERR2221381.contigs.RAST.CDS.1811, ERR2221381.contigs.RAST.CDS.2690, ERR2221381.contigs.RAST.CDS.2816, ERR2221381.contigs.RAST.CDS.3429, ERR2221381.contigs.RAST.CDS.1780, ERR2221381.contigs.RAST.CDS.644, ERR2221381.contigs.RAST.CDS.194, ERR2221381.contigs.RAST.CDS.2645, ERR2221381.contigs.RAST.CDS.1790

Subsystem: Exchange/demand reaction